Pathway: Carbon fixation in photosynthetic organisms - Sporosarcina sp. PTS2304
KEGG pathway spos00710
Organism: Sporosarcina sp. PTS2304 (Prokaryotes > Bacteria > Bacilli > Sporosarcina)
Genes are placed on KEGG's reference pathway by orthology. The organism may not use every step.
Only part of this genome's gene assignments is listed here.
Class: Metabolism > Energy metabolism

Reductive pentose phosphate cycle (Calvin cycle) (module M00165, partly present):
(1) CO2 + D-Ribulose 1,5-bisphosphate => 3-Phospho-D-glycerate. Reaction R00024.
(2) 3-Phospho-D-glycerate => 3-Phospho-D-glyceroyl phosphate. ATP + 3-Phospho-D-glycerate <=> ADP + 3-Phospho-D-glyceroyl phosphate (R01512, EC 2.7.2.3). Catalysed by phosphoglycerate kinase: DV702_08975.
(3) 3-Phospho-D-glyceroyl phosphate => D-Glyceraldehyde 3-phosphate. D-Glyceraldehyde 3-phosphate + Orthophosphate + NAD+ <=> 3-Phospho-D-glyceroyl phosphate + NADH + H+ (R01061, EC 1.2.1.12, 1.2.1.59). Catalysed by glyceraldehyde 3-phosphate dehydrogenase (phosphorylating): gap (DV702_08980); glyceraldehyde-3-phosphate dehydrogenase (NAD(P)+) (phosphorylating): DV702_06585. Alternatively: D-Glyceraldehyde 3-phosphate + Orthophosphate + NADP+ <=> 3-Phospho-D-glyceroyl phosphate + NADPH + H+ (R01063, EC 1.2.1.59). Catalysed by glyceraldehyde-3-phosphate dehydrogenase (NAD(P)+) (phosphorylating): DV702_06585.
(4) D-Glyceraldehyde 3-phosphate <=> Glycerone phosphate (R01015, EC 5.3.1.1). Catalysed by triosephosphate isomerase (TIM): DV702_08970.
(5) D-Glyceraldehyde 3-phosphate + Glycerone phosphate => D-Fructose 1,6-bisphosphate. D-Fructose 1,6-bisphosphate <=> Glycerone phosphate + D-Glyceraldehyde 3-phosphate (R01068, EC 4.1.2.13). Catalysed by fructose-bisphosphate aldolase, class I: DV702_07205; fructose-bisphosphate aldolase, class II: DV702_10690, DV702_16160.
(6) D-Fructose 1,6-bisphosphate => D-Fructose 6-phosphate. D-Fructose 1,6-bisphosphate + H2O <=> D-Fructose 6-phosphate + Orthophosphate (R00762, EC 3.1.3.11). Catalysed by fructose-1,6-bisphosphatase II: glpX (DV702_16175).
(7) D-Fructose 6-phosphate + D-Glyceraldehyde 3-phosphate <=> D-Erythrose 4-phosphate + D-Xylulose 5-phosphate (R01067, EC 2.2.1.1). Catalysed by transketolase: tkt (DV702_03025).
(8) D-Erythrose 4-phosphate + Glycerone phosphate => Sedoheptulose 1,7-bisphosphate. Sedoheptulose 1,7-bisphosphate <=> Glycerone phosphate + D-Erythrose 4-phosphate (R01829, EC 4.1.2.13). Catalysed by fructose-bisphosphate aldolase, class I: DV702_07205; fructose-bisphosphate aldolase, class II: DV702_10690, DV702_16160.
(9) From the product of step 7: D-Erythrose 4-phosphate + D-Fructose 6-phosphate => Sedoheptulose 7-phosphate + D-Glyceraldehyde 3-phosphate. Sedoheptulose 7-phosphate + D-Glyceraldehyde 3-phosphate <=> D-Erythrose 4-phosphate + D-Fructose 6-phosphate (R08575, EC 2.2.1.2). Catalysed by transaldolase: fsa (DV702_16165).
(10) From the product of step 8: Sedoheptulose 1,7-bisphosphate => Sedoheptulose 7-phosphate. Reaction R01845.
(11) Sedoheptulose 7-phosphate + D-Glyceraldehyde 3-phosphate <=> D-Ribose 5-phosphate + D-Xylulose 5-phosphate (R01641, EC 2.2.1.1). Catalysed by transketolase: tkt.
(12) D-Ribose 5-phosphate <=> D-Ribulose 5-phosphate (R01056, EC 5.3.1.6). Catalysed by ribose 5-phosphate isomerase B: rpiB (DV702_16230).
(13) From the product of step 11: D-Xylulose 5-phosphate => D-Ribulose 5-phosphate. D-Ribulose 5-phosphate <=> D-Xylulose 5-phosphate (R01529, EC 5.1.3.1). Catalysed by ribulose-phosphate 3-epimerase: DV702_02375.
(14) D-Ribulose 5-phosphate => D-Ribulose 1,5-bisphosphate. Reaction R01523.

Further reactions:
- Oxaloacetate => (S)-Malate. (S)-Malate + NAD+ <=> Oxaloacetate + NADH + H+ (R00342, EC 1.1.1.37). Catalysed by malate dehydrogenase: mdh (DV702_06630).
- Oxaloacetate => Phosphoenolpyruvate. ATP + Oxaloacetate <=> ADP + Phosphoenolpyruvate + CO2 (R00341, EC 4.1.1.49). Catalysed by phosphoenolpyruvate carboxykinase (ATP): pckA (DV702_07735).
